ppGpp biosynthesis in an organism or community that the file does not name
Subsystem of bin_176 (David-Lee86/min-com-choc), a genome-scale metabolic model of an organism or community that the file does not name. It holds 6 reactions and 4 genes.

reaction | equation | compartment | EC | gene rule | PMID
GDPPYPHOSKIN-RXN: GDP diphosphokinase | ATP + GDP => AMP + ppGpp + H+ | cytosol | - | (bin_176_contig1_40737_42983_+) or (bin_176_contig4_21280_21855_-) | -
PPGPPSYN-RXN: guanosine-3',5'-bis(diphosphate) 3'-diphosphatase | ppGpp + H2O => diphosphate + GDP | cytosol | - | (bin_176_contig1_40737_42983_+) or (bin_176_contig4_21280_21855_-) | -
GTPPYPHOSKIN-RXN: ATP:GTP 3'-pyrophosphotransferase | ATP + GTP => pppGpp + AMP + H+ | cytosol | - | (bin_176_contig1_40737_42983_+) or (bin_176_contig4_21280_21855_-) | -
RXN0-6427: guanosine-3',5'-bis(diphosphate) 3'-diphosphatase | pppGpp + H2O => GTP + diphosphate | cytosol | - | (bin_176_contig1_40737_42983_+) or (bin_176_contig4_21280_21855_-) | -
PPPGPPHYDRO-RXN: Guanosine 3'-diphosphate 5'-triphosphate 5'-phosphohydrolase | H2O + pppGpp => H+ + phosphate + ppGpp | cytosol | - | (bin_176_contig2_17024_17329_+) or (bin_176_contig2_16447_16968_+) | -
GDPKIN-RXN: ATP:nucleoside-diphosphate phosphatransferase | ATP + GDP => ADP + GTP | cytosol | - | - | -